Naphthalene degradation in an organism or community that the file does not name
Subsystem of iJV803_M_album_BG8_GEM (juanvillada/iJV803), a genome-scale metabolic model of an organism or community that the file does not name. It holds 9 reactions and 6 genes.
The model file names no subsystems; reactions are grouped by the subsystem or pathway that their identifiers have in BiGG, VMH, KEGG or MetaCyc, so a group may be only a fragment of its pathway.

- Fumarate-c + 2-Methylnaphthalene-c → Naphthyl-2-methyl-succinic-acid-c in the cytosol. rxn04712 (EC 4.1.99.-), encoded by Malb_2843.
- Pyruvate-c + Salicylaldehyde-c ⇌ H2O-e + trans-O-Hydroxybenzylidenepyruvate-c in the cytosol. rxn03484 (EC 4.1.2.45, 4.2.1.-), encoded by Malb_2637.
- H2O-e + NAD-c + 3-Methylsalicylaldehyde-c ⇌ 2 H-e + NADH-c + 3-Methylsalicylate-c in the cytosol. rxn04723 (EC 1.2.1.-), encoded by Malb_1963.
- H2O-e + NAD-c + 2-Naphthaldehyde-c ⇌ 2 H-e + NADH-c + 2-Naphthoic-acid-c in the cytosol. rxn04737 (EC 1.2.1.-), encoded by Malb_1963.
- H2O-e + NAD-c + 1-Naphthaldehyde-c ⇌ 2 H-e + NADH-c + 1-Naphthoic-acid-c in the cytosol. rxn04727 (EC 1.2.1.-), encoded by Malb_1963.
- NAD-c + 2-Naphthylmethanol-c ⇌ H-e + NADH-c + 2-Naphthaldehyde-c in the cytosol. alcohol:NAD+ oxidoreductase (EC 1.1.1.1), encoded by Malb_1011 or Malb_1345 or Malb_1567.
- H2O-e + NAD-c + Salicylaldehyde-c ⇌ 2 H-e + NADH-c + SALC-c in the cytosol. salicylaldehyde:NAD+ oxidoreductase (EC 1.2.1.-, 1.2.1.65), encoded by Malb_1963.
- NAD-c + 1-Naphthalenemethanol-c ⇌ H-e + NADH-c + 1-Naphthaldehyde-c in the cytosol. alcohol:NAD+ oxidoreductase (EC 1.1.1.1), encoded by Malb_1567 or Malb_1345 or Malb_1011.
- H2O-e + NAD-c + 4-Hydroxymethylsalicylaldehyde-c ⇌ 2 H-e + NADH-c + 4-Hydroxymethylsalicylate-c in the cytosol. rxn04744 (EC 1.2.1.-), encoded by Malb_1963.